Organism: Escherichia coli (strain K12)
Category: Metabolite Pathway / Metabolic
Propagated by homology from SMP0641376

Description
Phospholipids are membrane components in E. coli. The major phospholipids of E. coli are phosphatidylethanolamine, phosphatidylglycerol, and cardiolipin. All phospholipids contain sn-glycerol-3-phosphate esterified with fatty acids at the sn-1 and sn-2 positions. The reaction starts from a glycerone phosphate (dihydroxyacetone phosphate) produced in glycolysis. The glycerone phosphate is transformed into an sn-glycerol 3-phosphate (glycerol 3 phosphate) by NADPH-driven glycerol-3-phosphate dehydrogenase. sn-Glycerol 3-phosphate is transformed to a 1-acyl-sn-glycerol 3-phosphate (lysophosphatidic acid). This can be achieved by an sn-glycerol-3-phosphate acyltransferase that interacts either with a long-chain acyl-CoA or with an acyl-[acp]. The 1-acyl-sn-glycerol 3-phosphate is transformed into a 1,2-diacyl-sn-glycerol 3-phosphate (phosphatidic acid) through a 1-acylglycerol-3-phosphate O-acyltransferase. This compound is then converted into a CPD-diacylglycerol through a CTP phosphatidate cytididyltransferase. CPD-diacylglycerol can be transformed either into an L-1-phosphatidylserine or an L-1-phosphatidylglycerol-phosphate through a phosphatidylserine synthase or a phosphatidylglycerophosphate synthase, respectively. The L-1-phosphatidylserine transforms into L-1-phosphatidylethanolamine through a phosphatidylserine decarboxylase. On the other hand, L-1-phosphatidylglycerol-phosphate gets transformed into an L-1-phosphatidyl-glycerol through a phosphatidylglycerophosphatase. These 2 products combine to produce a cardiolipin and an ethanolamine. The L-1 phosphatidyl-glycerol can also interact with cardiolipin synthase resulting in a glycerol and a cardiolipin.

References
PMID 8905232, PMID 9278503, PMID 16738553, PMID 2846510

Pathway: Cardiolipin Biosynthesis CL(12:0(3-OH)/15:0cycw5/12:0(3-OH)/15:0cycw5) (SMP0669103)